A KEGG organism pathway
Organism: Lysinibacillus sp. CD3-6 (Prokaryotes > Bacteria > Bacilli > Lysinibacillus)
Genes are placed on KEGG's reference pathway by orthology. The organism may not use every step.

## Reaction sequence 1
1) Acetyl-CoA + Oxaloacetate <=> Citrate. Citrate + CoA <=> Acetyl-CoA + H2O + Oxaloacetate (R00351, EC 2.3.3.5). Catalysed by 2-methylcitrate synthase: citZ (FH508_0017980).
2) Citrate => Isocitrate. Citrate <=> cis-Aconitate + H2O (R01325, EC 4.2.1.3). Catalysed by aconitate hydratase A / 2-methylisocitrate dehydratase: acnA (FH508_0011175). Then: Isocitrate <=> cis-Aconitate + H2O (R01900, EC 4.2.1.3). Catalysed by aconitate hydratase A / 2-methylisocitrate dehydratase: acnA. Alternatively: Citrate <=> Isocitrate (R01324, EC 4.2.1.3). Catalysed by aconitate hydratase A / 2-methylisocitrate dehydratase: acnA.
3) Isocitrate => 2-Oxoglutarate. Isocitrate + NADP+ <=> Oxalosuccinate + NADPH + H+ (R01899, EC 1.1.1.42). Catalysed by isocitrate dehydrogenase: icd (FH508_0017975). Then: Oxalosuccinate <=> 2-Oxoglutarate + CO2 (R00268, EC 1.1.1.42). Catalysed by isocitrate dehydrogenase: icd. Alternatively: Isocitrate + NADP+ <=> 2-Oxoglutarate + CO2 + NADPH + H+ (R00267, EC 1.1.1.42). Catalysed by isocitrate dehydrogenase: icd.
4) 2-Oxoglutarate + Enzyme N6-(lipoyl)lysine => [Dihydrolipoyllysine-residue succinyltransferase] S-succinyldihydrolipoyllysine. 2-Oxoglutarate + Thiamin diphosphate <=> 3-Carboxy-1-hydroxypropyl-ThPP + CO2 (R00621, EC 1.2.4.2). Catalysed by 2-oxoglutarate dehydrogenase E1 component: FH508_0012030. Then: 3-Carboxy-1-hydroxypropyl-ThPP + Enzyme N6-(lipoyl)lysine <=> [Dihydrolipoyllysine-residue succinyltransferase] S-succinyldihydrolipoyllysine + Thiamin diphosphate (R03316, EC 1.2.4.2). Catalysed by 2-oxoglutarate dehydrogenase E1 component: FH508_0012030. Alternatively: 2-Oxoglutarate + Enzyme N6-(lipoyl)lysine <=> [Dihydrolipoyllysine-residue succinyltransferase] S-succinyldihydrolipoyllysine + CO2 (R01700, EC 1.2.4.2). Catalysed by 2-oxoglutarate dehydrogenase E1 component: FH508_0012030.
5) [Dihydrolipoyllysine-residue succinyltransferase] S-succinyldihydrolipoyllysine => Succinyl-CoA + Enzyme N6-(dihydrolipoyl)lysine. Succinyl-CoA + Enzyme N6-(dihydrolipoyl)lysine <=> CoA + [Dihydrolipoyllysine-residue succinyltransferase] S-succinyldihydrolipoyllysine (R02570, EC 2.3.1.61). Catalysed by 2-oxoglutarate dehydrogenase E2 component (dihydrolipoamide succinyltransferase): odhB (FH508_0012025).
6) Enzyme N6-(dihydrolipoyl)lysine => Enzyme N6-(lipoyl)lysine. Enzyme N6-(dihydrolipoyl)lysine + NAD+ <=> Enzyme N6-(lipoyl)lysine + NADH + H+ (R07618, EC 1.8.1.4). Catalysed by dihydrolipoyl dehydrogenase: lpdA (FH508_0003835), lpdA (FH508_0004600), lpdA (FH508_0014720).
Alternative to steps 4-5: 2-Oxoglutarate <=> Succinyl-CoA. 2 Reduced ferredoxin + Succinyl-CoA + CO2 + 2 H+ <=> 2 Oxidized ferredoxin + 2-Oxoglutarate + CoA (R01197, EC 1.2.7.11, 1.2.7.3). Catalysed by 2-oxoglutarate/2-oxoacid ferredoxin oxidoreductase subunit alpha: FH508_0005940; 2-oxoglutarate/2-oxoacid ferredoxin oxidoreductase subunit beta: FH508_0005945.
7) Succinyl-CoA <=> Succinate. ATP + Succinate + CoA <=> ADP + Orthophosphate + Succinyl-CoA (R00405, EC 6.2.1.5). Catalysed by succinyl-CoA synthetase alpha subunit: sucD (FH508_0005410); succinyl-CoA synthetase beta subunit: sucC (FH508_0005405). Alternatively: Succinyl-CoA + Acetate <=> Acetyl-CoA + Succinate (R10343, EC 2.8.3.18). Catalysed by succinyl-CoA:acetate CoA-transferase: FH508_0001750, FH508_0021805.
8) Succinate <=> Fumarate. Quinone + Succinate <=> Hydroquinone + Fumarate (R02164, EC 1.3.5.1). Catalysed by succinate dehydrogenase flavoprotein subunit: sdhA (FH508_0017590); succinate dehydrogenase iron-sulfur subunit: sdhB (FH508_0017585); succinate dehydrogenase cytochrome b subunit: FH508_0017595.
9) Fumarate <=> (S)-Malate. (S)-Malate <=> Fumarate + H2O (R01082, EC 4.2.1.2). Catalysed by fumarate hydratase, class I: FH508_0020715; fumarate hydratase, class II: fumC (FH508_0010445).
10) (S)-Malate => Oxaloacetate. (S)-Malate + NAD+ <=> Oxaloacetate + NADH + H+ (R00342, EC 1.1.1.37). Catalysed by malate dehydrogenase: mdh (FH508_0008900), mdh (FH508_0017970). Alternatively: (S)-Malate + Quinone <=> Oxaloacetate + Hydroquinone (R00361, EC 1.1.5.4). Catalysed by malate dehydrogenase (quinone): FH508_0008300.

## Reaction sequence 2
1) Glycerone phosphate <=> D-Glyceraldehyde 3-phosphate. D-Glyceraldehyde 3-phosphate <=> Glycerone phosphate (R01015, EC 5.3.1.1). Catalysed by triosephosphate isomerase (TIM): tpiA (FH508_0019860).
2) D-Glyceraldehyde 3-phosphate <=> 3-Phospho-D-glyceroyl phosphate. D-Glyceraldehyde 3-phosphate + Orthophosphate + NAD+ <=> 3-Phospho-D-glyceroyl phosphate + NADH + H+ (R01061, EC 1.2.1.12, 1.2.1.59). Catalysed by glyceraldehyde 3-phosphate dehydrogenase (phosphorylating): gap (FH508_0019870); glyceraldehyde-3-phosphate dehydrogenase (NAD(P)+) (phosphorylating): FH508_0017910. Alternatively: D-Glyceraldehyde 3-phosphate + Orthophosphate + NADP+ <=> 3-Phospho-D-glyceroyl phosphate + NADPH + H+ (R01063, EC 1.2.1.59). Catalysed by glyceraldehyde-3-phosphate dehydrogenase (NAD(P)+) (phosphorylating): FH508_0017910.
3) 3-Phospho-D-glyceroyl phosphate <=> 3-Phospho-D-glycerate. ATP + 3-Phospho-D-glycerate <=> ADP + 3-Phospho-D-glyceroyl phosphate (R01512, EC 2.7.2.3). Catalysed by phosphoglycerate kinase: FH508_0019865.
4) 3-Phospho-D-glycerate <=> 2-Phospho-D-glycerate. 2-Phospho-D-glycerate <=> 3-Phospho-D-glycerate (R01518, EC 5.4.2.11, 5.4.2.12). Catalysed by 2,3-bisphosphoglycerate-dependent phosphoglycerate mutase: FH508_0022560; 2,3-bisphosphoglycerate-independent phosphoglycerate mutase: gpmI (FH508_0019855).
5) 2-Phospho-D-glycerate <=> Phosphoenolpyruvate. 2-Phospho-D-glycerate <=> Phosphoenolpyruvate + H2O (R00658, EC 4.2.1.11). Catalysed by enolase 1/2/3: eno (FH508_0019850).
6) Phosphoenolpyruvate => Pyruvate. ATP + Pyruvate <=> ADP + Phosphoenolpyruvate (R00200, EC 2.7.1.40). Catalysed by pyruvate kinase: pyk (FH508_0017995).

## Reaction sequence 3
1) D-Fructose 6-phosphate + D-Glyceraldehyde 3-phosphate <=> D-Erythrose 4-phosphate + D-Xylulose 5-phosphate (R01067, EC 2.2.1.1). Catalysed by transketolase: tkt (FH508_0006560).
2) D-Erythrose 4-phosphate + D-Fructose 6-phosphate <=> Sedoheptulose 7-phosphate + D-Glyceraldehyde 3-phosphate. Sedoheptulose 7-phosphate + D-Glyceraldehyde 3-phosphate <=> D-Erythrose 4-phosphate + D-Fructose 6-phosphate (R08575, EC 2.2.1.2). Catalysed by transaldolase: fsa (FH508_0002600).
3) Sedoheptulose 7-phosphate + D-Glyceraldehyde 3-phosphate <=> D-Ribose 5-phosphate + D-Xylulose 5-phosphate (R01641, EC 2.2.1.1). Catalysed by transketolase: tkt.
4) D-Xylulose 5-phosphate <=> D-Ribulose 5-phosphate. D-Ribulose 5-phosphate <=> D-Xylulose 5-phosphate (R01529, EC 5.1.3.1). Catalysed by ribulose-phosphate 3-epimerase: rpe (FH508_0005230).
5) D-Ribulose 5-phosphate <=> D-Ribose 5-phosphate. D-Ribose 5-phosphate <=> D-Ribulose 5-phosphate (R01056, EC 5.3.1.6). Catalysed by ribose 5-phosphate isomerase B: rpiB (FH508_0002705).

## Reaction sequence 4
1) Acetyl-CoA + Oxaloacetate <=> Citrate. Reaction R00351 (citZ), as in step 1 of reaction sequence 1.
2) Citrate => cis-Aconitate. Reaction R01325 (acnA), as in step 2 of reaction sequence 1.
3) cis-Aconitate => Isocitrate. Reaction R01900 (acnA), as in step 2 of reaction sequence 1.
4) Isocitrate => Glyoxylate. Isocitrate <=> Succinate + Glyoxylate (R00479, EC 4.1.3.1). Catalysed by isocitrate/methylisocitrate lyase: aceA (FH508_0000635).
5) Acetyl-CoA + Glyoxylate <=> (S)-Malate. (S)-Malate + CoA <=> Acetyl-CoA + H2O + Glyoxylate (R00472, EC 2.3.3.9). Catalysed by malate synthase: aceB (FH508_0000640).
6) (S)-Malate <=> Oxaloacetate. Reaction R00342 (mdh), as in step 10 of reaction sequence 1.

## Reaction sequence 5
1) Glycine + Lipoylprotein <=> [Protein]-S8-aminomethyldihydrolipoyllysine + CO2 (R03425, EC 1.4.4.2). Catalysed by glycine cleavage system P protein (glycine dehydrogenase) subunit 1: gcvPA (FH508_0003010), gcvPA (FH508_0015465); glycine cleavage system P protein (glycine dehydrogenase) subunit 2: gcvPB (FH508_0003015), gcvPB (FH508_0015460).
2) [Protein]-S8-aminomethyldihydrolipoyllysine + Tetrahydrofolate <=> Dihydrolipoylprotein + 5,10-Methylenetetrahydrofolate + Ammonia (R04125, EC 2.1.2.10). Catalysed by glycine cleavage system T protein (aminomethyltransferase): gcvT (FH508_0015470).
3) Dihydrolipoylprotein => Lipoylprotein. Dihydrolipoylprotein + NAD+ <=> Lipoylprotein + NADH + H+ (R03815, EC 1.8.1.4). Catalysed by dihydrolipoyl dehydrogenase: lpdA.
4) From the substrate of step 2: Glycine + Tetrahydrofolate => Ammonia + 5,10-Methylenetetrahydrofolate. Glycine + Tetrahydrofolate + NAD+ <=> 5,10-Methylenetetrahydrofolate + Ammonia + CO2 + NADH + H+ (R01221, EC 1.4.1.27). Catalysed by glycine cleavage system P protein (glycine dehydrogenase) subunit 1: gcvPA; glycine cleavage system P protein (glycine dehydrogenase) subunit 2: gcvPB; dihydrolipoyl dehydrogenase: lpdA; glycine cleavage system T protein (aminomethyltransferase): gcvT; glycine cleavage system H protein: gcvH (FH508_0019320).

## Reaction sequence 6
1) 3-Phospho-D-glycerate => 3-Phosphonooxypyruvate. 3-Phospho-D-glycerate + NAD+ <=> 3-Phosphonooxypyruvate + NADH + H+ (R01513, EC 1.1.1.95). Catalysed by D-3-phosphoglycerate dehydrogenase / 2-oxoglutarate reductase: serA (FH508_0020230).
2) 3-Phosphonooxypyruvate => O-Phospho-L-serine. O-Phospho-L-serine + 2-Oxoglutarate <=> 3-Phosphonooxypyruvate + L-Glutamate (R04173, EC 2.6.1.52). Catalysed by phosphoserine aminotransferase: serC (FH508_0015745).
3) O-Phospho-L-serine => L-Serine. O-Phospho-L-serine + H2O <=> L-Serine + Orthophosphate (R00582, EC 3.1.3.3). Catalysed by phosphoserine phosphatase: FH508_0020235.

## Reaction sequence 7
1) L-Serine => O-Acetyl-L-serine. L-Serine + Acetyl-CoA <=> O-Acetyl-L-serine + CoA (R00586, EC 2.3.1.30). Catalysed by serine O-acetyltransferase: cysE (FH508_0023135).
2) O-Acetyl-L-serine + Hydrogen sulfide => L-Cysteine. O-Acetyl-L-serine + Hydrogen sulfide <=> L-Cysteine + Acetate (R00897, EC 2.5.1.47). Catalysed by cysteine synthase: cysK (FH508_0000500).

## Reaction sequence 8 (genes listed for only part of it)
1) CO2 + D-Ribulose 1,5-bisphosphate => 3-Phospho-D-glycerate. Reaction R00024. No gene is listed for this step.
2) 3-Phospho-D-glycerate <=> 3-Phospho-D-glyceroyl phosphate. Reaction R01512 (FH508_0019865), as in step 3 of reaction sequence 2.
3) 3-Phospho-D-glyceroyl phosphate <=> D-Glyceraldehyde 3-phosphate. Reaction R01061 (gap, FH508_0017910), as in step 2 of reaction sequence 2. Alternatively: Reaction R01063 (FH508_0017910), as in step 2 of reaction sequence 2.
4) D-Glyceraldehyde 3-phosphate <=> Glycerone phosphate. Reaction R01015 (tpiA), as in step 1 of reaction sequence 2.
5) D-Glyceraldehyde 3-phosphate + Glycerone phosphate <=> D-Fructose 1,6-bisphosphate. D-Fructose 1,6-bisphosphate <=> Glycerone phosphate + D-Glyceraldehyde 3-phosphate (R01068, EC 4.1.2.13). Catalysed by fructose-bisphosphate aldolase, class II: FH508_0002595.
6) D-Fructose 1,6-bisphosphate => D-Fructose 6-phosphate. D-Fructose 1,6-bisphosphate + H2O <=> D-Fructose 6-phosphate + Orthophosphate (R00762, EC 3.1.3.11). Catalysed by fructose-1,6-bisphosphatase II: glpX (FH508_0002610).
7) D-Fructose 6-phosphate + D-Glyceraldehyde 3-phosphate <=> D-Erythrose 4-phosphate + D-Xylulose 5-phosphate. Reaction R01067 (tkt), as in step 1 of reaction sequence 3.
8) D-Erythrose 4-phosphate + Glycerone phosphate => Sedoheptulose 1,7-bisphosphate. Sedoheptulose 1,7-bisphosphate <=> Glycerone phosphate + D-Erythrose 4-phosphate (R01829, EC 4.1.2.13). Catalysed by fructose-bisphosphate aldolase, class II: FH508_0002595.
9) From the product of step 7: D-Erythrose 4-phosphate + D-Fructose 6-phosphate <=> Sedoheptulose 7-phosphate + D-Glyceraldehyde 3-phosphate. Reaction R08575 (fsa), as in step 2 of reaction sequence 3.
10) From the product of step 8: Sedoheptulose 1,7-bisphosphate => Sedoheptulose 7-phosphate. Reaction R01845. No gene is listed for this step.
11) Sedoheptulose 7-phosphate + D-Glyceraldehyde 3-phosphate <=> D-Ribose 5-phosphate + D-Xylulose 5-phosphate. Reaction R01641 (tkt), as in step 3 of reaction sequence 3.
12) D-Ribose 5-phosphate <=> D-Ribulose 5-phosphate. Reaction R01056 (rpiB), as in step 5 of reaction sequence 3.
13) From the product of step 11: D-Xylulose 5-phosphate <=> D-Ribulose 5-phosphate. Reaction R01529 (rpe), as in step 4 of reaction sequence 3.
14) D-Ribulose 5-phosphate => D-Ribulose 1,5-bisphosphate. Reaction R01523. No gene is listed for this step.

## Reaction sequence 9 (genes listed for only part of it)
1) Acetyl-CoA <=> Pyruvate. 2 Reduced ferredoxin + Acetyl-CoA + CO2 + 2 H+ <=> 2 Oxidized ferredoxin + Pyruvate + CoA (R01196, EC 1.2.7.11). Catalysed by 2-oxoglutarate/2-oxoacid ferredoxin oxidoreductase subunit alpha: FH508_0005940; 2-oxoglutarate/2-oxoacid ferredoxin oxidoreductase subunit beta: FH508_0005945.
2) Pyruvate => Phosphoenolpyruvate. Reaction R00199 or R00206. No gene is listed for this step.
3) Phosphoenolpyruvate => Oxaloacetate. Reaction R00345. No gene is listed for this step.
Alternative to steps 2-3: Pyruvate => Oxaloacetate. ATP + Pyruvate + HCO3- <=> ADP + Orthophosphate + Oxaloacetate (R00344, EC 6.4.1.1). Catalysed by pyruvate carboxylase: pyc (FH508_0004725).
4) Oxaloacetate <=> (S)-Malate. Reaction R00342 (mdh), as in step 10 of reaction sequence 1.
5) (S)-Malate <=> Fumarate. Reaction R01082 (FH508_0020715, fumC), as in step 9 of reaction sequence 1.
6) Fumarate <=> Succinate. Reaction R02164 (sdhA, sdhB, FH508_0017595), as in step 8 of reaction sequence 1.
7) Succinate <=> Succinyl-CoA. Reaction R00405 (sucD, sucC), as in step 7 of reaction sequence 1.
8) Succinyl-CoA <=> 2-Oxoglutarate. Reaction R01197 (FH508_0005940, FH508_0005945), as in the alternative to steps 4-5 of reaction sequence 1.
9) 2-Oxoglutarate <=> Isocitrate. Reaction R00267 (icd), as in step 3 of reaction sequence 1.
10) Isocitrate => cis-Aconitate. Reaction R01900 (acnA), as in step 2 of reaction sequence 1.
11) cis-Aconitate => Citrate. Reaction R01325 (acnA), as in step 2 of reaction sequence 1.
12) Citrate => (3S)-Citryl-CoA. Reaction R01322. No gene is listed for this step.
13) (3S)-Citryl-CoA => Oxaloacetate + Acetyl-CoA. Reaction R00354. No gene is listed for this step.

## Reaction sequence 10 (genes listed for only part of it)
1) beta-D-Glucose 6-phosphate => D-Glucono-1,5-lactone 6-phosphate. Reaction R02736 or R10907. No gene is listed for this step.
2) D-Glucono-1,5-lactone 6-phosphate => 6-Phospho-D-gluconate. Reaction R02035. No gene is listed for this step.
3) 6-Phospho-D-gluconate => D-Ribulose 5-phosphate. 6-Phospho-D-gluconate + NADP+ <=> D-Ribulose 5-phosphate + CO2 + NADPH + H+ (R01528, EC 1.1.1.44). Catalysed by 6-phosphogluconate dehydrogenase: gnd (FH508_0023580). Alternatively: 6-Phospho-D-gluconate + NAD+ <=> D-Ribulose 5-phosphate + CO2 + NADH + H+ (R10221, EC 1.1.1.343). Catalysed by 6-phosphogluconate dehydrogenase: gnd.
4) D-Ribulose 5-phosphate <=> D-Xylulose 5-phosphate. Reaction R01529 (rpe), as in step 4 of reaction sequence 3.
5) From the product of step 3: D-Ribulose 5-phosphate <=> D-Ribose 5-phosphate. Reaction R01056 (rpiB), as in step 5 of reaction sequence 3.
6) D-Ribose 5-phosphate + D-Xylulose 5-phosphate <=> Sedoheptulose 7-phosphate + D-Glyceraldehyde 3-phosphate. Reaction R01641 (tkt), as in step 3 of reaction sequence 3.
7) Sedoheptulose 7-phosphate + D-Glyceraldehyde 3-phosphate <=> D-Erythrose 4-phosphate + D-Fructose 6-phosphate. Reaction R08575 (fsa), as in step 2 of reaction sequence 3.
8) D-Erythrose 4-phosphate + D-Xylulose 5-phosphate <=> D-Fructose 6-phosphate + D-Glyceraldehyde 3-phosphate. Reaction R01067 (tkt), as in step 1 of reaction sequence 3.
9) D-Fructose 6-phosphate <=> alpha-D-Glucose 6-phosphate. Reaction R13199. No gene is listed for this step.
10) alpha-D-Glucose 6-phosphate => beta-D-Glucose 6-phosphate. Reaction R02739. No gene is listed for this step.

## Reaction sequence 11
1) Propanoyl-CoA => (S)-Methylmalonyl-CoA. ATP + Propanoyl-CoA + HCO3- <=> ADP + Orthophosphate + (S)-Methylmalonyl-CoA (R01859, EC 6.4.1.3). Catalysed by propionyl-CoA carboxylase beta subunit: FH508_0014665.
2) (S)-Methylmalonyl-CoA => (R)-Methylmalonyl-CoA. (R)-Methylmalonyl-CoA <=> (S)-Methylmalonyl-CoA (R02765, EC 5.1.99.1). Catalysed by methylmalonyl-CoA/ethylmalonyl-CoA epimerase: mce (FH508_0014670).
3) (R)-Methylmalonyl-CoA <=> Succinyl-CoA (R00833, EC 5.4.99.2). Catalysed by methylmalonyl-CoA mutase: scpA (FH508_0014695), FH508_0014700.

## Further reactions
Acetyl-CoA => Malonyl-CoA. ATP + Acetyl-CoA + HCO3- <=> ADP + Orthophosphate + Malonyl-CoA (R00742, EC 6.4.1.2). Catalysed by acetyl-CoA carboxylase, biotin carboxylase subunit: FH508_0002115, accC (FH508_0014960); acetyl-CoA carboxylase carboxyl transferase subunit alpha: FH508_0018005; acetyl-CoA carboxylase carboxyl transferase subunit beta: accD (FH508_0011575), accD (FH508_0018010); acetyl-CoA carboxylase biotin carboxyl carrier protein: FH508_0002120, accB (FH508_0014965).
Crotonoyl-CoA <=> (S)-3-Hydroxybutanoyl-CoA. (S)-3-Hydroxybutanoyl-CoA <=> Crotonoyl-CoA + H2O (R03026, EC 4.2.1.150). Catalysed by short-chain-enoyl-CoA hydratase: FH508_0002130.
(S)-3-Hydroxybutanoyl-CoA <=> Acetoacetyl-CoA. (S)-3-Hydroxybutanoyl-CoA + NAD+ <=> Acetoacetyl-CoA + NADH + H+ (R01975, EC 1.1.1.35). Catalysed by 3-hydroxyacyl-CoA dehydrogenase: FH508_0019340.
Acetoacetyl-CoA <=> Acetyl-CoA. 2 Acetyl-CoA <=> CoA + Acetoacetyl-CoA (R00238, EC 2.3.1.9). Catalysed by acetyl-CoA C-acetyltransferase: FH508_0001455, FH508_0002545, FH508_0006695, FH508_0012800.
(2S)-Ethylmalonyl-CoA <=> (2R)-Ethylmalonyl-CoA (R09979, EC 5.1.99.1). Catalysed by methylmalonyl-CoA/ethylmalonyl-CoA epimerase: mce.
D-Fructose 6-phosphate => D-Fructose 1,6-bisphosphate. ATP + D-Fructose 6-phosphate <=> ADP + D-Fructose 1,6-bisphosphate (R00756, EC 2.7.1.11). Catalysed by 6-phosphofructokinase 1: pfkA (FH508_0018000).
Hydrogen peroxide => Oxygen. 2 Hydrogen peroxide <=> Oxygen + 2 H2O (R00009, EC 1.11.1.6). Catalysed by catalase: FH508_0001040, FH508_0003825, FH508_0020395, FH508_0023610.
Glycine => L-Serine. 5,10-Methylenetetrahydrofolate + Glycine + H2O <=> Tetrahydrofolate + L-Serine (R00945, EC 2.1.2.1). Catalysed by glycine hydroxymethyltransferase: FH508_0002715.
(S)-Malate <=> Pyruvate. (S)-Malate + NAD+ <=> Pyruvate + CO2 + NADH + H+ (R00214, EC 1.1.1.38). Catalysed by malate dehydrogenase (oxaloacetate-decarboxylating): FH508_0009015, FH508_0015710.
Acetyl phosphate <=> Acetyl-CoA. Acetyl-CoA + Orthophosphate <=> CoA + Acetyl phosphate (R00230, EC 2.3.1.8). Catalysed by putative phosphotransacetylase: FH508_0008880, FH508_0008885.
Acetate => Acetyl-CoA. ATP + Acetate + CoA <=> AMP + Diphosphate + Acetyl-CoA (R00235, EC 6.2.1.1). Catalysed by acetyl-CoA synthetase: FH508_0018080, acsA (FH508_0018195), FH508_0022780.
Formate + Tetrahydrofolate => 10-Formyltetrahydrofolate. Tetrahydrofolate + Formate + ATP <=> ADP + Orthophosphate + 10-Formyltetrahydrofolate (R00943, EC 6.3.4.3). Catalysed by formate--tetrahydrofolate ligase: FH508_0009375.
10-Formyltetrahydrofolate => 5,10-Methenyltetrahydrofolate. 5,10-Methenyltetrahydrofolate + H2O <=> 10-Formyltetrahydrofolate + H+ (R01655, EC 3.5.4.9). Catalysed by methylenetetrahydrofolate dehydrogenase (NADP+) / methenyltetrahydrofolate cyclohydrolase: folD (FH508_0014800).
5,10-Methenyltetrahydrofolate => 5,10-Methylenetetrahydrofolate. 5,10-Methylenetetrahydrofolate + NADP+ <=> 5,10-Methenyltetrahydrofolate + NADPH (R01220, EC 1.5.1.5). Catalysed by methylenetetrahydrofolate dehydrogenase (NADP+) / methenyltetrahydrofolate cyclohydrolase: folD.
Propanoyl-CoA => Propenoyl-CoA. Electron-transferring flavoprotein + Propanoyl-CoA <=> Reduced electron-transferring flavoprotein + Propenoyl-CoA (R04432, EC 1.3.8.1). Catalysed by butyryl-CoA dehydrogenase: FH508_0002560.
3-Oxopropanoate => Acetyl-CoA. 3-Oxopropanoate + CoA + NAD+ <=> Acetyl-CoA + CO2 + NADH + H+ (R00705, EC 1.2.1.18, 1.2.1.27). Catalysed by malonate-semialdehyde dehydrogenase (acetylating) / methylmalonate-semialdehyde dehydrogenase: FH508_0002220, FH508_0004315, FH508_0008080.
3-Oxopropanoate => Acetyl-CoA. 3-Oxopropanoate + CoA + NADP+ <=> Acetyl-CoA + CO2 + NADPH + H+ (R00706, EC 1.2.1.18). Catalysed by malonate-semialdehyde dehydrogenase (acetylating) / methylmalonate-semialdehyde dehydrogenase: FH508_0002220, FH508_0004315, FH508_0008080.
Oxaloacetate => Phosphoenolpyruvate. ATP + Oxaloacetate <=> ADP + Phosphoenolpyruvate + CO2 (R00341, EC 4.1.1.49). Catalysed by phosphoenolpyruvate carboxykinase (ATP): pckA (FH508_0018535).
D-Ribose 5-phosphate <=> 5-Phospho-alpha-D-ribose 1-diphosphate. ATP + D-Ribose 5-phosphate <=> AMP + 5-Phospho-alpha-D-ribose 1-diphosphate (R01049, EC 2.7.6.1). Catalysed by ribose-phosphate pyrophosphokinase: FH508_0000375.
(Z)-But-2-ene-1,2,3-tricarboxylate <=> (2S,3R)-3-Hydroxybutane-1,2,3-tricarboxylate. (2S,3R)-3-Hydroxybutane-1,2,3-tricarboxylate <=> (Z)-But-2-ene-1,2,3-tricarboxylate + H2O (R04425, EC 4.2.1.99). Catalysed by aconitate hydratase A / 2-methylisocitrate dehydratase: acnA.
Pyruvate => Acetyl-CoA. Pyruvate + CoA + NAD+ <=> Acetyl-CoA + CO2 + NADH + H+ (R00209, EC 1.2.1.104). Catalysed by pyruvate dehydrogenase E1 component subunit alpha: pdhA (FH508_0004585); pyruvate dehydrogenase E1 component subunit beta: FH508_0004590; dihydrolipoyl dehydrogenase: lpdA; pyruvate dehydrogenase E2 component (dihydrolipoyllysine-residue acetyltransferase): FH508_0004595.
Butanoyl-CoA => Crotonoyl-CoA. Butanoyl-CoA + FAD <=> FADH2 + Crotonoyl-CoA (R01175, EC 1.3.8.1). Catalysed by butyryl-CoA dehydrogenase: FH508_0002560.
(S)-3-Hydroxybutanoyl-CoA <=> Acetoacetyl-CoA. (S)-3-Hydroxybutanoyl-CoA + NADP+ <=> Acetoacetyl-CoA + NADPH + H+ (R01976, EC 1.1.1.157). Catalysed by 3-hydroxybutyryl-CoA dehydrogenase: FH508_0002550, FH508_0019440, FH508_0021055.
2-Oxoglutarate => Succinyl-CoA. 2-Oxoglutarate + CoA + NAD+ <=> Succinyl-CoA + CO2 + NADH + H+ (R08549, EC 1.2.1.105). Catalysed by 2-oxoglutarate dehydrogenase E1 component: FH508_0012030; dihydrolipoyl dehydrogenase: lpdA; 2-oxoglutarate dehydrogenase E2 component (dihydrolipoamide succinyltransferase): odhB.
L-Serine => Ammonia + Pyruvate. L-Serine <=> Pyruvate + Ammonia (R00220, EC 4.3.1.17, 4.3.1.19). Catalysed by L-serine dehydratase: sdaAB (FH508_0005285), sdaAA (FH508_0005290); threonine dehydratase: ilvA (FH508_0002340), FH508_0002485.
Ammonia => Carbamoyl phosphate. ATP + Ammonia + HCO3- <=> ADP + Carbamoyl phosphate + H2O (R00150, EC 2.7.2.2). Catalysed by carbamate kinase: arcC (FH508_0012175).
Formate => CO2. Formate + NAD+ <=> H+ + CO2 + NADH (R00519, EC 1.17.1.9). Catalysed by formate dehydrogenase major subunit: fdhF (FH508_0007485).
D-Gluconic acid => 6-Phospho-D-gluconate. ATP + D-Gluconic acid <=> ADP + 6-Phospho-D-gluconate (R01737, EC 2.7.1.12). Catalysed by gluconokinase: gntK (FH508_0023570).
Formaldehyde => Formate. S-Formylglutathione + H2O <=> Formate + Glutathione (R00527, EC 3.1.2.12). Catalysed by S-formylglutathione hydrolase: fghA (FH508_0011480).
Formaldehyde => Formate. S-(Hydroxymethyl)glutathione + NAD+ <=> S-Formylglutathione + NADH + H+ (R06983, EC 1.1.1.284). Catalysed by S-(hydroxymethyl)glutathione dehydrogenase / alcohol dehydrogenase: FH508_0011485, FH508_0012745.
Formamide => Formate + Ammonia. Formamide + H2O <=> Formate + Ammonia (R00524, EC 3.5.1.49). Catalysed by formamidase: FH508_0000990.

Name of this pathway: Carbon metabolism - Lysinibacillus sp. CD3-6
KEGG pathway lyc01200
Class: Pathway map

Carbon metabolism is the most basic aspect of life. This map presents an overall view of central carbon metabolism, where the number of carbons is shown for each compound denoted by a circle, excluding a cofactor (CoA, CoM, THF, or THMPT) that is replaced by an asterisk. The map contains carbon utilization pathways of glycolysis (map00010), pentose phosphate pathway (map00030), and citrate cycle (map00020), and six known carbon fixation pathways (map00710 and map00720) as well as some pathways of methane metabolism (map00680). The six carbon fixation pathways are: (1) reductive pentose phosphate cycle (Calvin cycle) in plants and cyanobacteria that perform oxygenic photosynthesis, (2) reductive citrate cycle in photosynthetic green sulfur bacteria and some chemolithoautotrophs, (3) 3-hydroxypropionate bi-cycle in photosynthetic green nonsulfur bacteria, two variants of 4-hydroxybutyrate pathways in Crenarchaeota called (4) hydroxypropionate-hydroxybutyrate cycle and (5) dicarboxylate-hydroxybutyrate cycle, and (6) reductive acetyl-CoA pathway in methanogenic bacteria.

## Modules complete in this genome
Serine biosynthesis, glycerate-3P => serine (M00020)
Cysteine biosynthesis, serine => cysteine (M00021)
Citrate cycle, first carbon oxidation, oxaloacetate => 2-oxoglutarate (M00010)
Citrate cycle, second carbon oxidation, 2-oxoglutarate => oxaloacetate (M00011)
Glyoxylate cycle (M00012)
Glycolysis, core module involving three-carbon compounds (M00002)
PRPP biosynthesis, ribose-5P => PRPP (M00005)
Pentose phosphate pathway, non-oxidative phase, fructose-6P => ribose-5P (M00007)
Citrate cycle (TCA cycle, Krebs cycle) (M00009)
Glycine cleavage system (M00621)
Pyruvate oxidation, pyruvate => acetyl-CoA (M00307)
